One subsystem of AGORA2 Acinetobacter baumannii ABNIH18, a genome-scale metabolic model of Acinetobacter baumannii ABNIH18, version 2.01: 182 reactions and 24 genes (part 1 of 2).

1. 14-methyl-hexa-decanoyl-ACP[acyl-carrier-protein] transferase, EC 2.3.1.180
   14-methyl-hexa-decanoyl-ACP + CoA ⇌ acyl carrier protein + fa12coa,Anteiso-C17:0 CoA Anteisoheptadecanoyl-CoA  (cytosol)
   Genes: ABNIH18_RS35730 or ABNIH18_RS29840

2. 2-methylbutanoyl-CoA[acyl-carrier-protein] transferase, EC 2.3.1.180
   2-methylbutanoyl-CoA(4-) + acyl carrier protein ⇌ 2-methylbutanoyl-ACP,2-methylbutyryl-ACP + CoA  (cytosol)
   Genes: ABNIH18_RS29840 or ABNIH18_RS35730

3. 12-methyl-tetra-decanoyl-ACP[acyl-carrier-protein] transferase, EC 2.3.1.180
   12-methyl-tetra-decanoyl-ACP + CoA ⇌ acyl carrier protein + fa4coa,Anteiso-C15:0 CoA Anteisopentadecanoyl-CoA  (cytosol)
   Genes: ABNIH18_RS29840 or ABNIH18_RS35730

4. 2-methylpropionyl-CoA[acyl-carrier-protein] transferase, EC 2.3.1.180
   acyl carrier protein + isobutyryl-CoA(4-) ⇌ 2-methylpropionyl-ACP,isobutyryl-ACP + CoA  (cytosol)
   Genes: ABNIH18_RS29840 or ABNIH18_RS35730

5. 14-methyl-pentadecanoyl-ACP[acyl-carrier-protein] transferase, EC 2.3.1.180
   14-methyl-pentadecanoyl-ACP + CoA ⇌ acyl carrier protein + fa6coa,Iso-C16:0 CoA Isohexadecanoyl-CoA  (cytosol)
   Genes: ABNIH18_RS29840 or ABNIH18_RS35730

6. 15-methyl-hexa-decanoyl-ACP[acyl-carrier-protein] transferase, EC 2.3.1.180
   15-methyl-hexa-decanoyl-ACP + CoA ⇌ acyl carrier protein + fa11coa, Iso-C17:0 CoA Isoheptadecanoyl-CoA  (cytosol)
   Genes: ABNIH18_RS35730 or ABNIH18_RS29840

7. 13-methyl-tetra-decanoyl-ACP[acyl-carrier-protein] transferase, EC 2.3.1.180
   13-methyl-tetra-decanoyl-ACP + CoA ⇌ acyl carrier protein + fa3coa,Iso-C15:0 CoA Isopentadecanoyl-CoA  (cytosol)
   Genes: ABNIH18_RS35730 or ABNIH18_RS29840

8. 12-methyl-tridecanoyl-ACP[acyl-carrier-protein] transferase, EC 2.3.1.180
   12-methyl-tridecanoyl-ACP + CoA ⇌ acyl carrier protein + fa1coa,Iso-C14:0 CoA Isotetradecanoyl-CoA  (cytosol)
   Genes: ABNIH18_RS29840 or ABNIH18_RS35730

9. 3-methylbutanoyl-CoA[acyl-carrier-protein] transferase, EC 2.3.1.180
   acyl carrier protein + Isovaleryl-CoA ⇌ 3-methylbutanoyl-ACP,isovaleryl-ACP + CoA  (cytosol)
   Genes: ABNIH18_RS35730 or ABNIH18_RS29840

10. hexadecanoyl-ACP[acyl-carrier-protein] transferase, EC 2.3.1.180
   CoA + Palmitoyl-ACP (n-C16:0ACP) ⇌ acyl carrier protein + Palmitoyl-CoA (n-C16:0CoA)  (cytosol)
   Genes: ABNIH18_RS29840 or ABNIH18_RS35730

11. stearyl-ACP[acyl-carrier-protein] transferase, EC 2.3.1.180
   CoA + Octadecanoyl-ACP (n-C18:0ACP) ⇌ acyl carrier protein + Stearoyl-CoA (n-C18:0CoA)  (cytosol)
   Genes: ABNIH18_RS35730 or ABNIH18_RS29840

12. tetradecanoyl-ACP[acyl-carrier-protein] transferase, EC 2.3.1.180
   CoA + Myristoyl-ACP (n-C14:0ACP) ⇌ acyl carrier protein + Tetradecanoyl-CoA (n-C14:0CoA)  (cytosol)
   Genes: ABNIH18_RS29840 or ABNIH18_RS35730

13. myristoyl-1-acylglycerol-3-phosphate O-acyltransferase, EC 2.3.1.51
   1-tetradecanoyl-sn-glycerol 3-phosphate + Tetradecanoyl-CoA (n-C14:0CoA) → CoA + 1,2-ditetradecanoyl-sn-glycerol 3-phosphate  (cytosol)
   Genes: ABNIH18_RS23025 or ABNIH18_RS34950

14. CDP-diacylglycerol synthetase (n-C14:0), EC 2.7.7.41
   CTP + H+ + 1,2-ditetradecanoyl-sn-glycerol 3-phosphate → CDP-1,2-ditetradecanoylglycerol + Diphosphate  (cytosol)
   Genes: ABNIH18_RS29220

15. Phosphatidylglycerol synthase (n-C14:0), EC 2.7.8.5
   CDP-1,2-ditetradecanoylglycerol + Glycerol 3-phosphate → CMP + H+ + Phosphatidylglycerophosphate (ditetradecanoyl, n-C14:0)  (cytosol)
   Genes: ABNIH18_RS22255

16. phosphatidylglycerol phosphate phosphatase (n-C14:0), EC 3.1.3.27
   H2O + Phosphatidylglycerophosphate (ditetradecanoyl, n-C14:0) → Phosphatidylglycerol (ditetradecanoyl, n-C14:0) + phosphate  (cytosol)
   Genes: ABNIH18_RS29015

17. myristoyl-cardiolipin synthase, EC 2.7.8.-
   2 Phosphatidylglycerol (ditetradecanoyl, n-C14:0) ⇌ cardiolipin (tetratetradecanoyl, n-C14:0) + Glycerol  (cytosol)
   Genes: ABNIH18_RS38725 or ABNIH18_RS34955

18. palmitoyl-cardiolipin synthase, EC 2.7.8.-
   2 Phosphatidylglycerol (dihexadecanoyl, n-C16:0) ⇌ cardiolipin (tetrahexadecanoyl, n-C16:0) + Glycerol  (cytosol)
   Genes: ABNIH18_RS38725 or ABNIH18_RS34955

19. stearoyl-cardiolipin synthase, EC 2.7.8.-
   2 Phosphatidylglycerol (dioctadecanoyl, n-C18:0) ⇌ cardiolipin (tetraoctadecanoyl, n-C18:0) + Glycerol  (cytosol)
   Genes: ABNIH18_RS34955 or ABNIH18_RS38725

20. anteisopentadecanoyl-cardiolipin synthase, EC 2.7.8.-
   2 Phosphatidylglycerol (12-methyl-tetradecanoyl, anteiso-C15) ⇌ cardiolipin (12-methyl-tetradecanoyl, anteiso-C15) + Glycerol  (cytosol)
   Genes: ABNIH18_RS38725 or ABNIH18_RS34955

21. anteisoheptadecanoyl-cardiolipin synthase, EC 2.7.8.-
   2 Phosphatidylglycerol (14-methyl-hexadecanoyl, anteiso-C17) ⇌ cardiolipin (14-methyl-hexadecanoyl, anteiso-C17) + Glycerol  (cytosol)
   Genes: ABNIH18_RS38725 or ABNIH18_RS34955

22. isotetradecanoyl-cardiolipin synthase, EC 2.7.8.-
   2 Phosphatidylglycerol (12-methyltridecanoyl, iso-C14) ⇌ cardiolipin (12-methyl-tridecanoyl, iso-C14) + Glycerol  (cytosol)
   Genes: ABNIH18_RS34955 or ABNIH18_RS38725

23. isopentadecanoyl-cardiolipin synthase, EC 2.7.8.-
   2 Phosphatidylglycerol (13-methyltetradecanoyl, iso-C15) ⇌ cardiolipin (13-methyl-tetradecanoyl, iso-C15) + Glycerol  (cytosol)
   Genes: ABNIH18_RS38725 or ABNIH18_RS34955

24. isohexadecanoyl-cardiolipin synthase, EC 2.7.8.-
   2 Phosphatidylglycerol (14-methylpentadecanoyl, iso-C16) ⇌ cardiolipin (14-methyl-pentadecanoyl, iso-C16) + Glycerol  (cytosol)
   Genes: ABNIH18_RS34955 or ABNIH18_RS38725

25. isoheptadecanoyl-cardiolipin synthase, EC 2.7.8.-
   2 Phosphatidylglycerol (15-methyl-hexadecanoyl, iso-C17) ⇌ cardiolipin (15-methyl-hexadecanoyl, iso-C17) + Glycerol  (cytosol)
   Genes: ABNIH18_RS38725 or ABNIH18_RS34955

26. Glycerol Kinase, EC 2.7.1.30
   ATP + Glycerol → ADP + Glycerol 3-phosphate + H+  (cytosol)
   Genes: ABNIH18_RS31940

27. glycerol-3-phosphate acyltransferase (C12:0), EC 2.3.1.15
   Dodecanoyl-ACP (n-C12:0ACP) + Glycerol 3-phosphate → 1-acyl-sn-glycerol 3-phosphate(2-) + acyl carrier protein  (cytosol)
   Genes: ABNIH18_RS23535

28. 1-tetradecanoyl-sn-glycerol 3-phosphate O-acyltransferase (n-C12:0), EC 2.3.1.51
   1-acyl-sn-glycerol 3-phosphate(2-) + Dodecanoyl-ACP (n-C12:0ACP) → acyl carrier protein + 1,2-didodecanoyl-sn-glycerol 3-phosphate  (cytosol)
   Genes: ABNIH18_RS34950 or ABNIH18_RS23025

29. CDP-diacylglycerol synthetase (n-C12:0), EC 2.7.7.41
   CTP + H+ + 1,2-didodecanoyl-sn-glycerol 3-phosphate → CDP-1,2-didodecanoylglycerol + Diphosphate  (cytosol)
   Genes: ABNIH18_RS29220

30. Phosphatidylglycerol synthase (n-C12:0), EC 2.7.8.5
   CDP-1,2-didodecanoylglycerol + Glycerol 3-phosphate → CMP + H+ + Phosphatidylglycerophosphate (didodecanoyl, n-C12:0)  (cytosol)
   Genes: ABNIH18_RS22255

31. phosphatidylglycerol phosphate phosphatase (n-C14:0), EC 3.1.3.27
   H2O + Phosphatidylglycerophosphate (didodecanoyl, n-C12:0) → Phosphatidylglycerol (didodecanoyl, n-C12:0) + phosphate  (cytosol)
   Genes: ABNIH18_RS29015

32. Phosphatidylserine syntase (n-C12:0), EC 2.7.8.8
   CDP-1,2-didodecanoylglycerol + L-serine → CMP + H+ + phosphatidylserine (didodecanoyl, n-C12:0)  (cytosol)
   Genes: ABNIH18_RS35315

33. Phosphatidylserine decarboxylase (n-C12:0), EC 4.1.1.65
   H+ + phosphatidylserine (didodecanoyl, n-C12:0) → CO2 + phosphatidylethanolamine (didodecanoyl, n-C12:0)  (cytosol)
   Genes: ABNIH18_RS29080

34. Lysophospholipase L1 (2-acylglycerophosphotidate, n-C12:0), EC 3.1.1.5
   1-acyl-sn-glycerol 3-phosphate(2-) + H2O → laurate + Glycerol 3-phosphate + H+  (cytosol)
   Genes: ABNIH18_RS37780 or ABNIH18_RS33730 or ABNIH18_RS20930 or ABNIH18_RS32845

35. glycerol-3-phosphate acyltransferase (C14:0), EC 2.3.1.15
   Glycerol 3-phosphate + Myristoyl-ACP (n-C14:0ACP) → 1-tetradecanoyl-sn-glycerol 3-phosphate + acyl carrier protein  (cytosol)
   Genes: ABNIH18_RS23535

36. 1-tetradecanoyl-sn-glycerol 3-phosphate O-acyltransferase (n-C14:0), EC 2.3.1.51
   1-tetradecanoyl-sn-glycerol 3-phosphate + Myristoyl-ACP (n-C14:0ACP) → acyl carrier protein + 1,2-ditetradecanoyl-sn-glycerol 3-phosphate  (cytosol)
   Genes: ABNIH18_RS23025 or ABNIH18_RS34950

37. Lysophospholipase L1 (2-acylglycerophosphotidate, n-C14:0), EC 3.1.1.5
   1-tetradecanoyl-sn-glycerol 3-phosphate + H2O → Glycerol 3-phosphate + H+ + tetradecanoate (n-C14:0)  (cytosol)
   Genes: ABNIH18_RS20930 or ABNIH18_RS32845 or ABNIH18_RS33730 or ABNIH18_RS37780

38. glycerol-3-phosphate acyltransferase (C14:1), EC 2.3.1.15
   Glycerol 3-phosphate + cis-tetradec-7-enoyl-[acyl-carrier protein] (n-C14:1) → 1-tetradec-7-enoyl-sn-glycerol 3-phosphate + acyl carrier protein  (cytosol)
   Genes: ABNIH18_RS23535

39. 1-tetradec-7-enoyl-sn-glycerol 3-phosphate O-acyltransferase (n-C14:1), EC 2.3.1.51
   1-tetradec-7-enoyl-sn-glycerol 3-phosphate + cis-tetradec-7-enoyl-[acyl-carrier protein] (n-C14:1) → acyl carrier protein + 1,2-ditetradec-7-enoyl-sn-glycerol 3-phosphate  (cytosol)
   Genes: ABNIH18_RS34950 or ABNIH18_RS23025

40. CDP-diacylglycerol synthetase (n-C14:1), EC 2.7.7.41
   CTP + H+ + 1,2-ditetradec-7-enoyl-sn-glycerol 3-phosphate → CDP-1,2-ditetradec-7-enoylglycerol + Diphosphate  (cytosol)
   Genes: ABNIH18_RS29220

41. Phosphatidylglycerol synthase (n-C14:1), EC 2.7.8.5
   CDP-1,2-ditetradec-7-enoylglycerol + Glycerol 3-phosphate → CMP + H+ + Phosphatidylglycerophosphate (ditetradec-7-enoyl, n-C14:1)  (cytosol)
   Genes: ABNIH18_RS22255

42. phosphatidylglycerol phosphate phosphatase (n-C14:1), EC 3.1.3.27
   H2O + Phosphatidylglycerophosphate (ditetradec-7-enoyl, n-C14:1) → Phosphatidylglycerol (ditetradec-7-enoyl, n-C14:1) + phosphate  (cytosol)
   Genes: ABNIH18_RS29015

43. Phosphatidylserine syntase (n-C14:1), EC 2.7.8.8
   CDP-1,2-ditetradec-7-enoylglycerol + L-serine → CMP + H+ + phosphatidylserine (ditetradec-7-enoyl, n-C14:1)  (cytosol)
   Genes: ABNIH18_RS35315

44. Phosphatidylserine decarboxylase (n-C14:1), EC 4.1.1.65
   H+ + phosphatidylserine (ditetradec-7-enoyl, n-C14:1) → CO2 + phosphatidylethanolamine (ditetradec-7-enoyl, n-C14:1)  (cytosol)
   Genes: ABNIH18_RS29080

45. Lysophospholipase L1 (2-acylglycerophosphotidate, n-C14:1), EC 3.1.1.5
   1-tetradec-7-enoyl-sn-glycerol 3-phosphate + H2O → Glycerol 3-phosphate + H+ + tetradecenoate (n-C14:1)  (cytosol)
   Genes: ABNIH18_RS37780 or ABNIH18_RS33730 or ABNIH18_RS20930 or ABNIH18_RS32845

46. glycerol-3-phosphate acyltransferase (C16:0), EC 2.3.1.15
   Glycerol 3-phosphate + Palmitoyl-ACP (n-C16:0ACP) → 1-hexadecanoyl-sn-glycerol 3-phosphate + acyl carrier protein  (cytosol)
   Genes: ABNIH18_RS23535

47. palmitoyl-1-acylglycerol-3-phosphate O-acyltransferase, EC 2.3.1.51
   1-hexadecanoyl-sn-glycerol 3-phosphate + Palmitoyl-CoA (n-C16:0CoA) → CoA + 1,2-dihexadecanoyl-sn-glycerol 3-phosphate  (cytosol)
   Genes: ABNIH18_RS34950 or ABNIH18_RS23025

48. CDP-diacylglycerol synthetase (n-C16:0), EC 2.7.7.41
   CTP + H+ + 1,2-dihexadecanoyl-sn-glycerol 3-phosphate → CDP-1,2-dihexadecanoylglycerol + Diphosphate  (cytosol)
   Genes: ABNIH18_RS29220

49. Phosphatidylglycerol synthase (n-C16:0), EC 2.7.8.5
   CDP-1,2-dihexadecanoylglycerol + Glycerol 3-phosphate → CMP + H+ + Phosphatidylglycerophosphate (dihexadecanoyl, n-C16:0)  (cytosol)
   Genes: ABNIH18_RS22255

50. phosphatidylglycerol phosphate phosphatase (n-C16:0), EC 3.1.3.27
   H2O + Phosphatidylglycerophosphate (dihexadecanoyl, n-C16:0) → Phosphatidylglycerol (dihexadecanoyl, n-C16:0) + phosphate  (cytosol)
   Genes: ABNIH18_RS29015

51. Phosphatidylserine syntase (n-C16:0), EC 2.7.8.8
   CDP-1,2-dihexadecanoylglycerol + L-serine → CMP + H+ + phosphatidylserine (dihexadecanoyl, n-C16:0)  (cytosol)
   Genes: ABNIH18_RS35315

52. Phosphatidylserine decarboxylase (n-C16:0), EC 4.1.1.65
   H+ + phosphatidylserine (dihexadecanoyl, n-C16:0) → CO2 + phosphatidylethanolamine (dihexadecanoyl, n-C16:0)  (cytosol)
   Genes: ABNIH18_RS29080

53. 1-hexadecanoyl-sn-glycerol 3-phosphate O-acyltransferase (n-C16:0), EC 2.3.1.51
   1-hexadecanoyl-sn-glycerol 3-phosphate + Palmitoyl-ACP (n-C16:0ACP) → acyl carrier protein + 1,2-dihexadecanoyl-sn-glycerol 3-phosphate  (cytosol)
   Genes: ABNIH18_RS23025 or ABNIH18_RS34950

54. Lysophospholipase L1 (2-acylglycerophosphotidate, n-C16:0), EC 3.1.1.5
   1-hexadecanoyl-sn-glycerol 3-phosphate + H2O → Glycerol 3-phosphate + H+ + Hexadecanoate (n-C16:0)  (cytosol)
   Genes: ABNIH18_RS37780 or ABNIH18_RS32845 or ABNIH18_RS20930 or ABNIH18_RS33730

55. glycerol-3-phosphate acyltransferase (C16:1), EC 2.3.1.15
   Glycerol 3-phosphate + cis-hexadec-9-enoyl-[acyl-carrier protein] (n-C16:1) → 1-hexadec-9-enoyl-sn-glycerol 3-phosphate + acyl carrier protein  (cytosol)
   Genes: ABNIH18_RS23535

56. 1-hexadec-7-enoyl-sn-glycerol 3-phosphate O-acyltransferase (n-C16:1), EC 2.3.1.51
   1-hexadec-9-enoyl-sn-glycerol 3-phosphate + cis-hexadec-9-enoyl-[acyl-carrier protein] (n-C16:1) → acyl carrier protein + 1,2-dihexadec-9-enoyl-sn-glycerol 3-phosphate  (cytosol)
   Genes: ABNIH18_RS23025 or ABNIH18_RS34950

57. CDP-diacylglycerol synthetase (n-C16:1), EC 2.7.7.41
   CTP + H+ + 1,2-dihexadec-9-enoyl-sn-glycerol 3-phosphate → CDP-1,2-dihexadec-9-enoylglycerol + Diphosphate  (cytosol)
   Genes: ABNIH18_RS29220

58. Phosphatidylglycerol synthase (n-C16:1), EC 2.7.8.5
   CDP-1,2-dihexadec-9-enoylglycerol + Glycerol 3-phosphate → CMP + H+ + Phosphatidylglycerophosphate (dihexadec-9-enoyl, n-C16:1)  (cytosol)
   Genes: ABNIH18_RS22255

59. phosphatidylglycerol phosphate phosphatase (n-C16:1), EC 3.1.3.27
   H2O + Phosphatidylglycerophosphate (dihexadec-9-enoyl, n-C16:1) → Phosphatidylglycerol (dihexadec-9-enoyl, n-C16:1) + phosphate  (cytosol)
   Genes: ABNIH18_RS29015

60. Phosphatidylserine syntase (n-C16:1), EC 2.7.8.8
   CDP-1,2-dihexadec-9-enoylglycerol + L-serine → CMP + H+ + phosphatidylserine (dihexadec-9-enoyl, n-C16:1)  (cytosol)
   Genes: ABNIH18_RS35315

61. Phosphatidylserine decarboxylase (n-C16:1), EC 4.1.1.65
   H+ + phosphatidylserine (dihexadec-9-enoyl, n-C16:1) → CO2 + phosphatidylethanolamine (dihexadec-9enoyl, n-C16:1)  (cytosol)
   Genes: ABNIH18_RS29080

62. Lysophospholipase L1 (2-acylglycerophosphotidate, n-C16:1), EC 3.1.1.5
   1-hexadec-9-enoyl-sn-glycerol 3-phosphate + H2O → Glycerol 3-phosphate + H+ + Hexadecenoate (n-C16:1)  (cytosol)
   Genes: ABNIH18_RS37780 or ABNIH18_RS33730 or ABNIH18_RS32845 or ABNIH18_RS20930

63. glycerol-3-phosphate acyltransferase (C18:0), EC 2.3.1.15
   Glycerol 3-phosphate + Octadecanoyl-ACP (n-C18:0ACP) → 1-octadecanoyl-sn-glycerol 3-phosphate + acyl carrier protein  (cytosol)
   Genes: ABNIH18_RS23535

64. stearoyl-1-acylglycerol-3-phosphate O-acyltransferase, EC 2.3.1.51
   1-octadecanoyl-sn-glycerol 3-phosphate + Stearoyl-CoA (n-C18:0CoA) → CoA + 1,2-dioctadecanoyl-sn-glycerol 3-phosphate  (cytosol)
   Genes: ABNIH18_RS34950 or ABNIH18_RS23025

65. CDP-diacylglycerol synthetase (n-C18:0), EC 2.7.7.41
   CTP + H+ + 1,2-dioctadecanoyl-sn-glycerol 3-phosphate → CDP-1,2-dioctadecanoylglycerol + Diphosphate  (cytosol)
   Genes: ABNIH18_RS29220

66. Phosphatidylglycerol synthase (n-C18:0), EC 2.7.8.5
   CDP-1,2-dioctadecanoylglycerol + Glycerol 3-phosphate → CMP + H+ + Phosphatidylglycerophosphate (dioctadecanoyl, n-C18:0)  (cytosol)
   Genes: ABNIH18_RS22255

67. phosphatidylglycerol phosphate phosphatase (n-C18:0), EC 3.1.3.27
   H2O + Phosphatidylglycerophosphate (dioctadecanoyl, n-C18:0) → Phosphatidylglycerol (dioctadecanoyl, n-C18:0) + phosphate  (cytosol)
   Genes: ABNIH18_RS29015

68. Phosphatidylserine syntase (n-C18:0), EC 2.7.8.8
   CDP-1,2-dioctadecanoylglycerol + L-serine → CMP + H+ + phosphatidylserine (dioctadecanoyl, n-C18:0)  (cytosol)
   Genes: ABNIH18_RS35315

69. Phosphatidylserine decarboxylase (n-C18:0), EC 4.1.1.65
   H+ + phosphatidylserine (dioctadecanoyl, n-C18:0) → CO2 + phosphatidylethanolamine (dioctadecanoyl, n-C18:0)  (cytosol)
   Genes: ABNIH18_RS29080

70. 1-octadecanoyl-sn-glycerol 3-phosphate O-acyltransferase (n-C18:0), EC 2.3.1.51
   1-octadecanoyl-sn-glycerol 3-phosphate + Octadecanoyl-ACP (n-C18:0ACP) → acyl carrier protein + 1,2-dioctadecanoyl-sn-glycerol 3-phosphate  (cytosol)
   Genes: ABNIH18_RS34950 or ABNIH18_RS23025

71. Lysophospholipase L1 (2-acylglycerophosphotidate, n-C18:0), EC 3.1.1.5
   1-octadecanoyl-sn-glycerol 3-phosphate + H2O → Glycerol 3-phosphate + H+ + octadecanoate (n-C18:0)  (cytosol)
   Genes: ABNIH18_RS33730 or ABNIH18_RS32845 or ABNIH18_RS20930 or ABNIH18_RS37780

72. glycerol-3-phosphate acyltransferase (C18:1), EC 2.3.1.15
   Glycerol 3-phosphate + cis-octadec-11-enoyl-[acyl-carrier protein] (n-C18:1) → 1-octadec-11-enoyl-sn-glycerol 3-phosphate + acyl carrier protein  (cytosol)
   Genes: ABNIH18_RS23535

73. 1-octadec-7-enoyl-sn-glycerol 3-phosphate O-acyltransferase (n-C18:1), EC 2.3.1.51
   1-octadec-11-enoyl-sn-glycerol 3-phosphate + cis-octadec-11-enoyl-[acyl-carrier protein] (n-C18:1) → acyl carrier protein + 1,2-dioctadec-11-enoyl-sn-glycerol 3-phosphate  (cytosol)
   Genes: ABNIH18_RS34950 or ABNIH18_RS23025

74. CDP-diacylglycerol synthetase (n-C18:1), EC 2.7.7.41
   CTP + H+ + 1,2-dioctadec-11-enoyl-sn-glycerol 3-phosphate → CDP-1,2-dioctadec-11-enoylglycerol + Diphosphate  (cytosol)
   Genes: ABNIH18_RS29220

75. Phosphatidylglycerol synthase (n-C18:1), EC 2.7.8.5
   CDP-1,2-dioctadec-11-enoylglycerol + Glycerol 3-phosphate → CMP + H+ + Phosphatidylglycerophosphate (dioctadec-11-enoyl, n-C18:1)  (cytosol)
   Genes: ABNIH18_RS22255

76. phosphatidylglycerol phosphate phosphatase (n-C18:1), EC 3.1.3.27
   H2O + Phosphatidylglycerophosphate (dioctadec-11-enoyl, n-C18:1) → Phosphatidylglycerol (dioctadec-11-enoyl, n-C18:1) + phosphate  (cytosol)
   Genes: ABNIH18_RS29015

77. Phosphatidylserine syntase (n-C18:1), EC 2.7.8.8
   CDP-1,2-dioctadec-11-enoylglycerol + L-serine → CMP + H+ + phosphatidylserine (dioctadec-11-enoyl, n-C18:1)  (cytosol)
   Genes: ABNIH18_RS35315

78. Phosphatidylserine decarboxylase (n-C18:1), EC 4.1.1.65
   H+ + phosphatidylserine (dioctadec-11-enoyl, n-C18:1) → CO2 + phosphatidylethanolamine (dioctadec-11-enoyl, n-C18:1)  (cytosol)
   Genes: ABNIH18_RS29080

79. Lysophospholipase L1 (2-acylglycerophosphotidate, n-C18:1), EC 3.1.1.5
   1-octadec-11-enoyl-sn-glycerol 3-phosphate + H2O → Glycerol 3-phosphate + H+ + octadecenoate (n-C18:1)  (cytosol)
   Genes: ABNIH18_RS32845 or ABNIH18_RS20930 or ABNIH18_RS33730 or ABNIH18_RS37780

80. anteisopentadecanoyl-glycerol-3-phosphate O-acyltransferase, EC 2.3.1.15
   fa4coa,Anteiso-C15:0 CoA Anteisopentadecanoyl-CoA + Glycerol 3-phosphate + H+ → 1-anteisopentadecanoyl-sn-glycerol 3-phosphate (12-methyl-tetradecanoyl, anteiso-C15) + CoA  (cytosol)
   Genes: ABNIH18_RS23535

81. anteisopentadecanoyl-1-acylglycerol-3-phosphate O-acyltransferase, EC 2.3.1.51
   1-anteisopentadecanoyl-sn-glycerol 3-phosphate (12-methyl-tetradecanoyl, anteiso-C15) + fa4coa,Anteiso-C15:0 CoA Anteisopentadecanoyl-CoA → CoA + H+ + 1,2-dianteisopentadecanoyl-sn-glycerol 3-phosphate (12-methyl-tetradecanoyl, anteiso-C15)  (cytosol)
   Genes: ABNIH18_RS34950 or ABNIH18_RS23025

82. anteisopentadecanoyl-phosphatidate cytidylyltransferase, EC 2.7.7.41
   CTP + H+ + 1,2-dianteisopentadecanoyl-sn-glycerol 3-phosphate (12-methyl-tetradecanoyl, anteiso-C15) → CDP-1,2-dianteisopentadecanoylglycerol (12-methyl-tetradecanoyl, anteiso-C15) + Diphosphate  (cytosol)
   Genes: ABNIH18_RS29220

83. anteisopentadecanoyl-CDPdiacylglycerolsn-glycerol-3-phosphate 3-phosphatidyltransferase, EC 2.7.8.5
   CDP-1,2-dianteisopentadecanoylglycerol (12-methyl-tetradecanoyl, anteiso-C15) + Glycerol 3-phosphate → CMP + H+ + Phosphatidylglycerophosphate (12-methyl-tetradecanoyl, anteiso-C15)  (cytosol)
   Genes: ABNIH18_RS22255

84. anteisopentadecanoyl-Phosphatidylglycerophosphate phosphohydrolase, EC 3.1.3.27
   H2O + Phosphatidylglycerophosphate (12-methyl-tetradecanoyl, anteiso-C15) → Phosphatidylglycerol (12-methyl-tetradecanoyl, anteiso-C15) + phosphate  (cytosol)
   Genes: ABNIH18_RS29015

85. anteisopentadecanoyl-CDPdiacylglycerol-serine O-phosphatidyltransferase, EC 2.7.8.8
   CDP-1,2-dianteisopentadecanoylglycerol (12-methyl-tetradecanoyl, anteiso-C15) + L-serine → CMP + H+ + Phosphatidylserine (12-methyl-tetradecanoyl, anteiso-C15)  (cytosol)
   Genes: ABNIH18_RS35315

86. anteisopentadecanoyl-phosphatidylserine decarboxylase, EC 4.1.1.65
   H+ + Phosphatidylserine (12-methyl-tetradecanoyl, anteiso-C15) → CO2 + Phosphatidylethanolamine (12-methyl-tetradecanoyl, anteiso-C15)  (cytosol)
   Genes: ABNIH18_RS29080

87. anteisoheptadecanoyl-glycerol-3-phosphate O-acyltransferase, EC 2.3.1.15
   fa12coa,Anteiso-C17:0 CoA Anteisoheptadecanoyl-CoA + Glycerol 3-phosphate → 1-anteisoheptadecanoyl-sn-glycerol 3-phosphate (14-methyl-hexadecanoyl, anteiso-C17) + CoA  (cytosol)
   Genes: ABNIH18_RS23535

88. anteisoheptadecanoyl-1-acylglycerol-3-phosphate O-acyltransferase, EC 2.3.1.51
   1-anteisoheptadecanoyl-sn-glycerol 3-phosphate (14-methyl-hexadecanoyl, anteiso-C17) + fa12coa,Anteiso-C17:0 CoA Anteisoheptadecanoyl-CoA → CoA + 1,2-dianteisoheptadecanoyl-sn-glycerol 3-phosphate (14-methyl-hexadecanoyl, anteiso-C17)  (cytosol)
   Genes: ABNIH18_RS23025 or ABNIH18_RS34950

89. anteisoheptadecanoyl-phosphatidate cytidylyltransferase, EC 2.7.7.41
   CTP + H+ + 1,2-dianteisoheptadecanoyl-sn-glycerol 3-phosphate (14-methyl-hexadecanoyl, anteiso-C17) → CDP-1,2-dianteisoheptadecanoylglycerol (14-methyl-hexadecanoyl, anteiso-C17) + Diphosphate  (cytosol)
   Genes: ABNIH18_RS29220

90. anteisoheptadecanoyl-CDPdiacylglycerolsn-glycerol-3-phosphate 3-phosphatidyltransferase, EC 2.7.8.5
   CDP-1,2-dianteisoheptadecanoylglycerol (14-methyl-hexadecanoyl, anteiso-C17) + Glycerol 3-phosphate → CMP + H+ + Phosphatidylglycerophosphate (14-methyl-hexadecanoyl, anteiso-C17)  (cytosol)
   Genes: ABNIH18_RS22255

91. anteisoheptadecanoyl-Phosphatidylglycerophosphate phosphohydrolase, EC 3.1.3.27
   H2O + Phosphatidylglycerophosphate (14-methyl-hexadecanoyl, anteiso-C17) → Phosphatidylglycerol (14-methyl-hexadecanoyl, anteiso-C17) + phosphate  (cytosol)
   Genes: ABNIH18_RS29015

92. anteisoheptadecanoyl-CDPdiacylglycerol-serine O-phosphatidyltransferase, EC 2.7.8.8
   CDP-1,2-dianteisoheptadecanoylglycerol (14-methyl-hexadecanoyl, anteiso-C17) + L-serine → CMP + H+ + Phosphatidylserine (14-methyl-hexadecanoyl, anteiso-C17)  (cytosol)
   Genes: ABNIH18_RS35315

93. anteisoheptadecanoyl-phosphatidylserine decarboxylase, EC 4.1.1.65
   H+ + Phosphatidylserine (14-methyl-hexadecanoyl, anteiso-C17) → CO2 + Phosphatidylethanolamine (14-methyl-hexadecanoyl, anteiso-C17)  (cytosol)
   Genes: ABNIH18_RS29080

94. isotetradecanoyl-glycerol-3-phosphate O-acyltransferase, EC 2.3.1.15
   Glycerol 3-phosphate + H+ + fa1coa,Iso-C14:0 CoA Isotetradecanoyl-CoA → 1-isotetradecanoyl-sn-glycerol 3-phosphate (12-methyl-tridecanoyl, iso-C14) + CoA  (cytosol)
   Genes: ABNIH18_RS23535

95. isotetradecanoyl-1-acylglycerol-3-phosphate O-acyltransferase, EC 2.3.1.51
   1-isotetradecanoyl-sn-glycerol 3-phosphate (12-methyl-tridecanoyl, iso-C14) + fa1coa,Iso-C14:0 CoA Isotetradecanoyl-CoA → CoA + H+ + 1,2-diisotetradecanoyl-sn-glycerol 3-phosphate (12-methyl-tridecanoyl, iso-C14)  (cytosol)
   Genes: ABNIH18_RS23025 or ABNIH18_RS34950

Subsystem: Glycerophospholipid metabolism